A KEGG organism pathway
Organism: Corynebacterium urealyticum DSM 7109 (Prokaryotes > Bacteria > Actinomycetota > Corynebacterium)
Genes are placed on KEGG's reference pathway by orthology. The organism may not use every step.

Reactions
- 2-Carboxy-2,5-dihydro-5-oxofuran-2-acetate => 2-Oxo-2,3-dihydrofuran-5-acetate. 2-Carboxy-2,5-dihydro-5-oxofuran-2-acetate <=> 2-Oxo-2,3-dihydrofuran-5-acetate + CO2 (R03470, EC 4.1.1.44). Catalysed by 4-carboxymuconolactone decarboxylase: cu0029, cu1273.
- 1-Hydroxymethylnaphthalene => 1-Naphthaldehyde. 1-Hydroxymethylnaphthalene + NAD+ <=> 1-Naphthaldehyde + NADH + H+ (R06917, EC 1.1.1.1). Catalysed by alcohol dehydrogenase, propanol-preferring: adhA (cu1829).
- (2-Naphthyl)methanol => 2-Naphthaldehyde. (2-Naphthyl)methanol + NAD+ <=> 2-Naphthaldehyde + NADH + H+ (R06927, EC 1.1.1.1). Catalysed by alcohol dehydrogenase, propanol-preferring: adhA.

This pathway is Degradation of aromatic compounds - Corynebacterium urealyticum DSM 7109.
KEGG pathway cur01220
Class: Pathway map

Microorganisms are known to be capable of degrading diverse chemical substances including man-made chemicals in the environment that are mostly aromatic compounds. This diagram illustrates combination patterns of reaction modules for biodegradation of aromatic compounds, consisting of three main types of ring dihydroxylation modules, followed by meta- or ortho-cleavage modules, together with an optional preprocessing module for converting methyl group to carboxyl group on the aromatic ring.
